A KEGG organism pathway
Organism: Pendulispora albinea (Prokaryotes > Bacteria > Myxococcota > Pendulispora)
Projected from a reference pathway through KEGG orthologs, so not all of it need apply to this organism.
Only part of this genome's gene assignments is listed here.

[Reaction sequence 1]
Step 1: beta-D-Glucose 6-phosphate => D-Glucono-1,5-lactone 6-phosphate. beta-D-Glucose 6-phosphate + NADP+ <=> D-Glucono-1,5-lactone 6-phosphate + NADPH + H+ (R02736, EC 1.1.1.363, 1.1.1.49). Catalysed by glucose-6-phosphate 1-dehydrogenase: zwf (LZC94_20765), zwf (LZC94_23405). Alternatively: beta-D-Glucose 6-phosphate + NAD+ <=> D-Glucono-1,5-lactone 6-phosphate + NADH + H+ (R10907, EC 1.1.1.363). Catalysed by glucose-6-phosphate 1-dehydrogenase: zwf.
Step 2: D-Glucono-1,5-lactone 6-phosphate => 6-Phospho-D-gluconate. D-Glucono-1,5-lactone 6-phosphate + H2O <=> 6-Phospho-D-gluconate (R02035, EC 3.1.1.31). Catalysed by 6-phosphogluconolactonase: pgl (LZC94_23415).
Step 3: 6-Phospho-D-gluconate => D-Ribulose 5-phosphate. 6-Phospho-D-gluconate + NADP+ <=> D-Ribulose 5-phosphate + CO2 + NADPH + H+ (R01528, EC 1.1.1.44). Catalysed by 6-phosphogluconate dehydrogenase: gnd (LZC94_23400). Alternatively: 6-Phospho-D-gluconate + NAD+ <=> D-Ribulose 5-phosphate + CO2 + NADH + H+ (R10221, EC 1.1.1.343). Catalysed by 6-phosphogluconate dehydrogenase: gnd.
Step 4: D-Ribulose 5-phosphate <=> D-Xylulose 5-phosphate (R01529, EC 5.1.3.1). Catalysed by ribulose-phosphate 3-epimerase: rpe (LZC94_43585).
Step 5: From the product of step 3: D-Ribulose 5-phosphate <=> D-Ribose 5-phosphate. D-Ribose 5-phosphate <=> D-Ribulose 5-phosphate (R01056, EC 5.3.1.6). Catalysed by ribose 5-phosphate isomerase B: rpiB (LZC94_34725).
Step 6: D-Ribose 5-phosphate + D-Xylulose 5-phosphate <=> Sedoheptulose 7-phosphate + D-Glyceraldehyde 3-phosphate. Sedoheptulose 7-phosphate + D-Glyceraldehyde 3-phosphate <=> D-Ribose 5-phosphate + D-Xylulose 5-phosphate (R01641, EC 2.2.1.1). Catalysed by transketolase: LZC94_37010.
Step 7: Sedoheptulose 7-phosphate + D-Glyceraldehyde 3-phosphate <=> D-Erythrose 4-phosphate + D-Fructose 6-phosphate (R08575, EC 2.2.1.2). Catalysed by transaldolase: fsa (LZC94_39025).
Step 8: D-Erythrose 4-phosphate + D-Xylulose 5-phosphate <=> D-Fructose 6-phosphate + D-Glyceraldehyde 3-phosphate. D-Fructose 6-phosphate + D-Glyceraldehyde 3-phosphate <=> D-Erythrose 4-phosphate + D-Xylulose 5-phosphate (R01067, EC 2.2.1.1). Catalysed by transketolase: LZC94_37010.
Step 9: D-Fructose 6-phosphate <=> alpha-D-Glucose 6-phosphate. alpha-D-Glucose 6-phosphate <=> D-Fructose 6-phosphate (R13199, EC 5.3.1.9). Catalysed by glucose-6-phosphate isomerase: pgi (LZC94_40160).
Step 10: alpha-D-Glucose 6-phosphate <=> beta-D-Glucose 6-phosphate (R02739, EC 5.3.1.9). Catalysed by glucose-6-phosphate isomerase: pgi.

[Reaction sequence 2 (genes listed for only part of it)]
Step 1: alpha-D-Glucose => alpha-D-Glucose 6-phosphate. ATP + alpha-D-Glucose <=> ADP + alpha-D-Glucose 6-phosphate (R01786, EC 2.7.1.2). Catalysed by glucokinase: glk (LZC94_23435).
Step 2: alpha-D-Glucose 6-phosphate <=> D-Fructose 6-phosphate. Reaction R13199 (pgi), as in step 9 of reaction sequence 1.
Step 3: D-Fructose 6-phosphate => D-Fructose 1,6-bisphosphate. ATP + D-Fructose 6-phosphate <=> ADP + D-Fructose 1,6-bisphosphate (R00756, EC 2.7.1.11). Catalysed by ATP-dependent phosphofructokinase / diphosphate-dependent phosphofructokinase: LZC94_42710.
Step 4: D-Fructose 1,6-bisphosphate <=> Glycerone phosphate + D-Glyceraldehyde 3-phosphate. Reaction R01068.
Step 5: Glycerone phosphate <=> D-Glyceraldehyde 3-phosphate. D-Glyceraldehyde 3-phosphate <=> Glycerone phosphate (R01015, EC 5.3.1.1). Catalysed by triosephosphate isomerase (TIM): tpiA (LZC94_08970).
Step 6: D-Glyceraldehyde 3-phosphate <=> 3-Phospho-D-glyceroyl phosphate. D-Glyceraldehyde 3-phosphate + Orthophosphate + NAD+ <=> 3-Phospho-D-glyceroyl phosphate + NADH + H+ (R01061, EC 1.2.1.12). Catalysed by glyceraldehyde 3-phosphate dehydrogenase (phosphorylating): gap (LZC94_08980), gap (LZC94_13680).
Step 7: 3-Phospho-D-glyceroyl phosphate <=> 3-Phospho-D-glycerate. Reaction R01512.
Step 8: 3-Phospho-D-glycerate <=> 2-Phospho-D-glycerate. 2-Phospho-D-glycerate <=> 3-Phospho-D-glycerate (R01518, EC 5.4.2.12). Catalysed by 2,3-bisphosphoglycerate-independent phosphoglycerate mutase: gpmI (LZC94_41875).
Step 9: 2-Phospho-D-glycerate <=> Phosphoenolpyruvate. 2-Phospho-D-glycerate <=> Phosphoenolpyruvate + H2O (R00658, EC 4.2.1.11). Catalysed by enolase 1/2/3: eno (LZC94_18055).
Step 10: Phosphoenolpyruvate => Pyruvate. ATP + Pyruvate <=> ADP + Phosphoenolpyruvate (R00200, EC 2.7.1.40). Catalysed by pyruvate kinase: pyk (LZC94_34685).

[Reaction sequence 3 (genes listed for only part of it)]
Step 1: 2-Oxoglutarate + Enzyme N6-(lipoyl)lysine => [Dihydrolipoyllysine-residue succinyltransferase] S-succinyldihydrolipoyllysine. Reaction R00621 then R03316 or R01700.
Step 2: [Dihydrolipoyllysine-residue succinyltransferase] S-succinyldihydrolipoyllysine => Succinyl-CoA + Enzyme N6-(dihydrolipoyl)lysine. Reaction R02570.
Step 3: Enzyme N6-(dihydrolipoyl)lysine => Enzyme N6-(lipoyl)lysine. Enzyme N6-(dihydrolipoyl)lysine + NAD+ <=> Enzyme N6-(lipoyl)lysine + NADH + H+ (R07618, EC 1.8.1.4). Catalysed by dihydrolipoyl dehydrogenase: lpdA (LZC94_16640).
  Alternative to steps 1-2: 2-Oxoglutarate <=> Succinyl-CoA. 2 Reduced ferredoxin + Succinyl-CoA + CO2 + 2 H+ <=> 2 Oxidized ferredoxin + 2-Oxoglutarate + CoA (R01197, EC 1.2.7.11, 1.2.7.3). Catalysed by 2-oxoglutarate/2-oxoacid ferredoxin oxidoreductase subunit alpha: LZC94_36985; 2-oxoglutarate/2-oxoacid ferredoxin oxidoreductase subunit beta: LZC94_36990.
Step 4: Succinyl-CoA <=> Succinate. ATP + Succinate + CoA <=> ADP + Orthophosphate + Succinyl-CoA (R00405, EC 6.2.1.5). Catalysed by succinyl-CoA synthetase alpha subunit: sucD (LZC94_08405); succinyl-CoA synthetase beta subunit: sucC (LZC94_08400).
Step 5: Succinate <=> Fumarate. Reaction R02164.
Step 6: Fumarate <=> (S)-Malate. (S)-Malate <=> Fumarate + H2O (R01082, EC 4.2.1.2). Catalysed by fumarate hydratase, class II: fumC (LZC94_04425).
Step 7: (S)-Malate <=> Oxaloacetate. (S)-Malate + NAD+ <=> Oxaloacetate + NADH + H+ (R00342, EC 1.1.1.37). Catalysed by malate dehydrogenase: mdh (LZC94_08395).

[Reaction sequence 4]
Step 1: Acetyl-CoA + Oxaloacetate <=> Citrate. Citrate + CoA <=> Acetyl-CoA + H2O + Oxaloacetate (R00351, EC 2.3.3.1, 2.3.3.5). Catalysed by citrate synthase: LZC94_07505; 2-methylcitrate synthase: prpC (LZC94_41275).
Step 2: Citrate => cis-Aconitate. Citrate <=> cis-Aconitate + H2O (R01325, EC 4.2.1.3). Catalysed by aconitate hydratase A / 2-methylisocitrate dehydratase: acnA (LZC94_04430).
Step 3: cis-Aconitate => Isocitrate. Isocitrate <=> cis-Aconitate + H2O (R01900, EC 4.2.1.3). Catalysed by aconitate hydratase A / 2-methylisocitrate dehydratase: acnA.
Step 4: Isocitrate => Glyoxylate. Isocitrate <=> Succinate + Glyoxylate (R00479, EC 4.1.3.1). Catalysed by isocitrate/methylisocitrate lyase: aceA (LZC94_25170).
Step 5: Acetyl-CoA + Glyoxylate <=> (S)-Malate. (S)-Malate + CoA <=> Acetyl-CoA + H2O + Glyoxylate (R00472, EC 2.3.3.9). Catalysed by malate synthase: aceB (LZC94_25175).
Step 6: (S)-Malate <=> Oxaloacetate. Reaction R00342 (mdh), as in step 7 of reaction sequence 3.

[Reaction sequence 5]
Step 1: Oxaloacetate + Acetyl-CoA <=> Citrate. Reaction R00351 (LZC94_07505, prpC), as in step 1 of reaction sequence 4.
Step 2: Citrate => Isocitrate. Reaction R01325 (acnA), as in step 2 of reaction sequence 4. Then: Reaction R01900 (acnA), as in step 3 of reaction sequence 4. Alternatively: Citrate <=> Isocitrate (R01324, EC 4.2.1.3). Catalysed by aconitate hydratase A / 2-methylisocitrate dehydratase: acnA.
Step 3: Isocitrate => 2-Oxoglutarate. Isocitrate + NADP+ <=> Oxalosuccinate + NADPH + H+ (R01899, EC 1.1.1.42). Catalysed by isocitrate dehydrogenase: icd (LZC94_08390). Then: Oxalosuccinate <=> 2-Oxoglutarate + CO2 (R00268, EC 1.1.1.42). Catalysed by isocitrate dehydrogenase: icd. Alternatively: Isocitrate + NADP+ <=> 2-Oxoglutarate + CO2 + NADPH + H+ (R00267, EC 1.1.1.42). Catalysed by isocitrate dehydrogenase: icd.

[Reaction sequence 6]
Step 1: L-Serine => O-Acetyl-L-serine. L-Serine + Acetyl-CoA <=> O-Acetyl-L-serine + CoA (R00586, EC 2.3.1.30). Catalysed by serine O-acetyltransferase: cysE (LZC94_38330).
Step 2: O-Acetyl-L-serine + Hydrogen sulfide => L-Cysteine. O-Acetyl-L-serine + Hydrogen sulfide <=> L-Cysteine + Acetate (R00897, EC 2.5.1.47). Catalysed by cysteine synthase: LZC94_48345.

[Reaction sequence 7 (genes listed for only part of it)]
Step 1: Acetyl-CoA <=> Pyruvate. 2 Reduced ferredoxin + Acetyl-CoA + CO2 + 2 H+ <=> 2 Oxidized ferredoxin + Pyruvate + CoA (R01196, EC 1.2.7.11). Catalysed by 2-oxoglutarate/2-oxoacid ferredoxin oxidoreductase subunit alpha: LZC94_36985; 2-oxoglutarate/2-oxoacid ferredoxin oxidoreductase subunit beta: LZC94_36990.
Step 2: Pyruvate => Phosphoenolpyruvate. ATP + Pyruvate + Orthophosphate <=> AMP + Phosphoenolpyruvate + Diphosphate (R00206, EC 2.7.9.1). Catalysed by pyruvate, orthophosphate dikinase: ppdK (LZC94_35300).
Step 3: Phosphoenolpyruvate => Oxaloacetate. Reaction R00345.
  Alternative to steps 2-3: Pyruvate => Oxaloacetate. ATP + Pyruvate + HCO3- <=> ADP + Orthophosphate + Oxaloacetate (R00344, EC 6.4.1.1). Catalysed by pyruvate carboxylase subunit A: LZC94_17900.
Step 4: Oxaloacetate <=> (S)-Malate. Reaction R00342 (mdh), as in step 7 of reaction sequence 3.
Step 5: (S)-Malate <=> Fumarate. Reaction R01082 (fumC), as in step 6 of reaction sequence 3.
Step 6: Fumarate <=> Succinate. Reaction R02164 or R00402.
Step 7: Succinate <=> Succinyl-CoA. Reaction R00405 (sucD, sucC), as in step 4 of reaction sequence 3.
Step 8: Succinyl-CoA <=> 2-Oxoglutarate. Reaction R01197 (LZC94_36985, LZC94_36990), as in the alternative to steps 1-2 of reaction sequence 3.
Step 9: 2-Oxoglutarate <=> Isocitrate. Reaction R00267 (icd), as in step 3 of reaction sequence 5.
Step 10: Isocitrate => cis-Aconitate. Reaction R01900 (acnA), as in step 3 of reaction sequence 4.
Step 11: cis-Aconitate => Citrate. Reaction R01325 (acnA), as in step 2 of reaction sequence 4.
Step 12: Citrate => (3S)-Citryl-CoA. Reaction R01322.
Step 13: (3S)-Citryl-CoA => Oxaloacetate + Acetyl-CoA. Reaction R00354.

[Reaction sequence 8 (genes listed for only part of it)]
Step 1: Glycine + Lipoylprotein <=> [Protein]-S8-aminomethyldihydrolipoyllysine + CO2 (R03425, EC 1.4.4.2). Catalysed by glycine cleavage system P protein (glycine dehydrogenase): gcvP (LZC94_36330).
Step 2: [Protein]-S8-aminomethyldihydrolipoyllysine + Tetrahydrofolate => Dihydrolipoylprotein + 5,10-Methylenetetrahydrofolate + Ammonia. Reaction R04125.
Step 3: Dihydrolipoylprotein => Lipoylprotein. Dihydrolipoylprotein + NAD+ <=> Lipoylprotein + NADH + H+ (R03815, EC 1.8.1.4). Catalysed by dihydrolipoyl dehydrogenase: lpdA.
Step 4: From the substrate of step 2: Glycine + Tetrahydrofolate => Ammonia + 5,10-Methylenetetrahydrofolate. Glycine + Tetrahydrofolate + NAD+ <=> 5,10-Methylenetetrahydrofolate + Ammonia + CO2 + NADH + H+ (R01221, EC 1.4.1.27). Catalysed by glycine cleavage system P protein (glycine dehydrogenase): gcvP; dihydrolipoyl dehydrogenase: lpdA; glycine cleavage system H protein: gcvH (LZC94_36315).

[Reaction sequence 9 (genes listed for only part of it)]
Step 1: 3-Phospho-D-glycerate => 3-Phosphonooxypyruvate. 3-Phospho-D-glycerate + NAD+ <=> 3-Phosphonooxypyruvate + NADH + H+ (R01513, EC 1.1.1.95). Catalysed by D-3-phosphoglycerate dehydrogenase / 2-oxoglutarate reductase: LZC94_16775.
Step 2: 3-Phosphonooxypyruvate => O-Phospho-L-serine. O-Phospho-L-serine + 2-Oxoglutarate <=> 3-Phosphonooxypyruvate + L-Glutamate (R04173, EC 2.6.1.52). Catalysed by phosphoserine aminotransferase: serC (LZC94_06960).
Step 3: O-Phospho-L-serine => L-Serine. Reaction R00582.

[Further reactions]
  Acetyl-CoA => Malonyl-CoA. ATP + Acetyl-CoA + HCO3- <=> ADP + Orthophosphate + Malonyl-CoA (R00742, EC 6.4.1.2). Catalysed by acetyl-CoA carboxylase, biotin carboxylase subunit: accC (LZC94_26700); acetyl-CoA carboxylase carboxyl transferase subunit beta: accD (LZC94_07095); acetyl-CoA carboxylase biotin carboxyl carrier protein: LZC94_18700.
  3-Hydroxypropionyl-CoA => Propenoyl-CoA. 3-Hydroxypropionyl-CoA <=> Propenoyl-CoA + H2O (R03045, EC 4.2.1.17). Catalysed by 3-hydroxyacyl-CoA dehydrogenase / enoyl-CoA hydratase / 3-hydroxybutyryl-CoA epimerase: fadJ (LZC94_42045).
  Propanoyl-CoA => (S)-Methylmalonyl-CoA. ATP + Propanoyl-CoA + HCO3- <=> ADP + Orthophosphate + (S)-Methylmalonyl-CoA (R01859, EC 6.4.1.3). Catalysed by propionyl-CoA carboxylase beta subunit: LZC94_43315.
  Crotonoyl-CoA <=> (S)-3-Hydroxybutanoyl-CoA. (S)-3-Hydroxybutanoyl-CoA <=> Crotonoyl-CoA + H2O (R03026, EC 4.2.1.17). Catalysed by 3-hydroxyacyl-CoA dehydrogenase / enoyl-CoA hydratase / 3-hydroxybutyryl-CoA epimerase: fadJ.
  (S)-3-Hydroxybutanoyl-CoA <=> Acetoacetyl-CoA. (S)-3-Hydroxybutanoyl-CoA + NAD+ <=> Acetoacetyl-CoA + NADH + H+ (R01975, EC 1.1.1.35). Catalysed by 3-hydroxyacyl-CoA dehydrogenase / enoyl-CoA hydratase / 3-hydroxybutyryl-CoA epimerase: fadJ.
  Crotonoyl-CoA => (2S)-Ethylmalonyl-CoA. (2S)-Ethylmalonyl-CoA + NADP+ <=> Crotonoyl-CoA + CO2 + NADPH + H+ (R09291, EC 1.3.1.85). Catalysed by crotonyl-CoA carboxylase/reductase: ccrA (LZC94_10625).
  D-Fructose 1,6-bisphosphate => D-Fructose 6-phosphate. D-Fructose 1,6-bisphosphate + H2O <=> D-Fructose 6-phosphate + Orthophosphate (R00762, EC 3.1.3.11). Catalysed by fructose-1,6-bisphosphatase I: fbp (LZC94_42390).
  Acetate => Acetyl-CoA. ATP + Acetate + CoA <=> AMP + Diphosphate + Acetyl-CoA (R00235, EC 6.2.1.1). Catalysed by acetyl-CoA synthetase: LZC94_24985, acs (LZC94_32165).
  10-Formyltetrahydrofolate => 5,10-Methenyltetrahydrofolate. 5,10-Methenyltetrahydrofolate + H2O <=> 10-Formyltetrahydrofolate + H+ (R01655, EC 3.5.4.9). Catalysed by methylenetetrahydrofolate dehydrogenase (NADP+) / methenyltetrahydrofolate cyclohydrolase: folD (LZC94_25840).
  5,10-Methenyltetrahydrofolate => 5,10-Methylenetetrahydrofolate. 5,10-Methylenetetrahydrofolate + NADP+ <=> 5,10-Methenyltetrahydrofolate + NADPH (R01220, EC 1.5.1.5). Catalysed by methylenetetrahydrofolate dehydrogenase (NADP+) / methenyltetrahydrofolate cyclohydrolase: folD.
  Propanoyl-CoA => Propenoyl-CoA. Electron-transferring flavoprotein + Propanoyl-CoA <=> Reduced electron-transferring flavoprotein + Propenoyl-CoA (R04432, EC 1.3.8.1). Catalysed by butyryl-CoA dehydrogenase: LZC94_10610.
  2-Dehydro-3-deoxy-6-phospho-D-gluconate <=> D-Glyceraldehyde 3-phosphate + Pyruvate (R05605, EC 4.1.2.14). Catalysed by 2-dehydro-3-deoxyphosphogluconate aldolase / (4S)-4-hydroxy-2-oxoglutarate aldolase: eda (LZC94_17140).
  (Z)-But-2-ene-1,2,3-tricarboxylate <=> (2S,3R)-3-Hydroxybutane-1,2,3-tricarboxylate. (2S,3R)-3-Hydroxybutane-1,2,3-tricarboxylate <=> (Z)-But-2-ene-1,2,3-tricarboxylate + H2O (R04425, EC 4.2.1.99). Catalysed by aconitate hydratase A / 2-methylisocitrate dehydratase: acnA.
  Pyruvate => Acetyl-CoA. Pyruvate + CoA + NAD+ <=> Acetyl-CoA + CO2 + NADH + H+ (R00209, EC 1.2.1.104). Catalysed by dihydrolipoyl dehydrogenase: lpdA.
  Butanoyl-CoA => Crotonoyl-CoA. Butanoyl-CoA + FAD <=> FADH2 + Crotonoyl-CoA (R01175, EC 1.3.8.1). Catalysed by butyryl-CoA dehydrogenase: LZC94_10610.
  2-Oxoglutarate => Succinyl-CoA. 2-Oxoglutarate + CoA + NAD+ <=> Succinyl-CoA + CO2 + NADH + H+ (R08549, EC 1.2.1.105). Catalysed by dihydrolipoyl dehydrogenase: lpdA.
  alpha-D-Glucose 6-phosphate <=> beta-D-Fructose 6-phosphate (R02740, EC 5.3.1.9). Catalysed by glucose-6-phosphate isomerase: pgi.
  L-Serine => Ammonia + Pyruvate. L-Serine <=> Pyruvate + Ammonia (R00220, EC 4.3.1.19). Catalysed by threonine dehydratase: LZC94_02615.

[Other genes on the map]
  prpB (LZC94_41280): methylisocitrate lyase [K03417; EC 4.1.3.30]

The pathway described above: Carbon metabolism - Pendulispora albinea
KEGG pathway palj01200
Class: Pathway map

[Modules complete in this genome]
  Cysteine biosynthesis, serine => cysteine (M00021)
  Citrate cycle, first carbon oxidation, oxaloacetate => 2-oxoglutarate (M00010)
  Citrate cycle, second carbon oxidation, 2-oxoglutarate => oxaloacetate (M00011)
  Glyoxylate cycle (M00012)
  Glycolysis, core module involving three-carbon compounds (M00002)
  Pentose phosphate pathway (Pentose phosphate cycle) (M00004)
  Pentose phosphate pathway, oxidative phase, glucose-6P => ribulose-5P (M00006)
  Glycolysis (Embden-Meyerhof pathway), glucose => pyruvate (M00001)
  Pentose phosphate pathway, non-oxidative phase, fructose-6P => ribose-5P (M00007)
  CAM (Crassulacean acid metabolism), light (M00169)
  Methylcitrate cycle (M00982)
